A KEGG organism pathway
Organism: Burkholderia oklahomensis C6786 (Prokaryotes > Bacteria > Betaproteobacteria > Burkholderia)
The steps and any description are KEGG's general ones. This genome's genes are matched to them by orthology.

[Reaction sequence 1]
1. Anthranilate => Catechol. Anthranilate + Oxygen + NADH + H+ <=> Catechol + Ammonia + CO2 + NAD+ (R00823, EC 1.14.12.1). Catalysed by anthranilate 1,2-dioxygenase large subunit: BG90_4487; anthranilate 1,2-dioxygenase small subunit: BG90_4488; anthranilate 1,2-dioxygenase ferredoxin component: BG90_4489; anthranilate 1,2-dioxygenase ferredoxin reductase component: BG90_4490. Alternatively: Anthranilate + Oxygen + NADPH + H+ <=> Catechol + Ammonia + CO2 + NADP+ (R00825, EC 1.14.12.1). Catalysed by anthranilate 1,2-dioxygenase large subunit: BG90_4487; anthranilate 1,2-dioxygenase small subunit: BG90_4488; anthranilate 1,2-dioxygenase ferredoxin component: BG90_4489; anthranilate 1,2-dioxygenase ferredoxin reductase component: BG90_4490.

[Further reactions]
Anthranilate => Anthraniloyl-CoA. ATP + Anthranilate + CoA <=> AMP + Diphosphate + Anthraniloyl-CoA (R00982, EC 6.2.1.32). Catalysed by 2-aminobenzoate-CoA ligase: BG90_6008.
Benzoyl phosphate => Benzoate. Benzoyl phosphate + H2O <=> Benzoate + Orthophosphate (R01421, EC 3.6.1.7). Catalysed by acylphosphatase: acyP (BG90_3873).
4-Hydroxybenzaldehyde => 4-Hydroxybenzoate. 4-Hydroxybenzaldehyde + NAD+ + H2O <=> 4-Hydroxybenzoate + NADH + H+ (R01293, EC 1.2.1.28). Catalysed by benzaldehyde dehydrogenase (NAD): BG90_792.
4-Hydroxyphenylglyoxylate => 4-Hydroxybenzaldehyde. 4-Hydroxyphenylglyoxylate <=> 4-Hydroxybenzaldehyde + CO2 (R02672, EC 4.1.1.7). Catalysed by benzoylformate decarboxylase: BG90_793.
alpha-Oxo-benzeneacetic acid => Benzaldehyde. alpha-Oxo-benzeneacetic acid <=> Benzaldehyde + CO2 (R01764, EC 4.1.1.7). Catalysed by benzoylformate decarboxylase: BG90_793.
Benzaldehyde => Benzoate. Benzaldehyde + NAD+ + H2O <=> Benzoate + NADH + H+ (R01419, EC 1.2.1.28). Catalysed by benzaldehyde dehydrogenase (NAD): BG90_792.
Phenol => 4-Hydroxybenzoate. 4-Hydroxybenzoate <=> Phenol + CO2 (R01238, EC 4.1.1.61). Catalysed by flavin prenyltransferase: BG90_1956.
Crotonoyl-CoA => (S)-3-Hydroxybutanoyl-CoA. (S)-3-Hydroxybutanoyl-CoA <=> Crotonoyl-CoA + H2O (R03026, EC 4.2.1.17). Catalysed by enoyl-CoA hydratase: BG90_1994.
Thiobenzamide => Thiobenzamide S-oxide. Thiobenzamide + Oxygen + NADPH + H+ <=> Thiobenzamide S-oxide + NADP+ + H2O (R07836, EC 1.14.13.-). Catalysed by monooxygenase: BG90_4406.
Thiobenzamide S-oxide => Thiobenzamide S,S-dioxide. Thiobenzamide S-oxide + NADPH + H+ + Oxygen <=> Thiobenzamide S,S-dioxide + NADP+ + H2O (R07837, EC 1.14.13.-). Catalysed by monooxygenase: BG90_4406.
Benzamide => Benzoate. Benzamide + H2O <=> Benzoate + Ammonia (R05590, EC 3.5.1.4). Catalysed by amidase: BG90_1726, pam (BG90_4007), BG90_424, BG90_4340, amiE (BG90_4762), BG90_5272, BG90_5511.
5,5'-Dehydrodivanillate => 2,2',3-Trihydroxy-3'-methoxy-5,5'-dicarboxybiphenyl. 5,5'-Dehydrodivanillate + Oxygen + NADPH + H+ <=> 2,2',3-Trihydroxy-3'-methoxy-5,5'-dicarboxybiphenyl + NADP+ + H2O + Formaldehyde (R09275). Catalysed by 5,5'-dehydrodivanillate O-demethylase oxygenase subunit: BG90_5693.

Name of this pathway: Aminobenzoate degradation - Burkholderia oklahomensis C6786
KEGG pathway boc00627
Class: Metabolism > Xenobiotics biodegradation and metabolism

[Modules complete in this genome]
Anthranilate degradation, anthranilate => catechol (M00637)
